Path2Models BMID000000141630: Lipoic acid metabolism
Organism: Salmonella enterica subsp. enterica serovar Typhi str. P-stx-12
6 reactions and 4 genes.
The model assigns no subsystems; reactions are grouped by the KEGG pathway of their KEGG reaction, so a group may be only a fragment of its pathway. Arrows are two-way because the pipeline did not curate directions.

1. R07771, EC 2.7.7.63
   AMP + a [lipoyl-carrier protein] N6-lipoyl-L-lysine <-> lipoyl-AMP(1-) + apoprotein  (intracellular)
   Genes: STBHUCCB_48700

2. ATP:lipoate adenylyltransferase, EC 2.7.7.63
   H(+) + lipoate + ATP <-> diphosphate(3-) + lipoyl-AMP(1-)  (intracellular)
   Genes: STBHUCCB_48700 or MetaCyc_GH9O_5743_MONOMER

3. lipoyl-[acp]:protein N6-lipoyltransferase, EC 2.3.1.181
   holo-[acyl-carrier protein] + a [lipoyl-carrier protein] N6-lipoyl-L-lysine <-> Lipoyl-[acp] + apoprotein  (intracellular)
   Genes: STBHUCCB_23590

4. octanoyl-[acp]:sulfur sulfurtransferase, EC 2.8.1.8
   2 5'-deoxyadenosine + 2 L-methionine zwitterion + Lipoyl-[acp] <-> 2 S-adenosyl-L-methionine + 2 a sulfur acceptor + octanoyl-[acyl-carrier protein]  (intracellular)
   Genes: STBHUCCB_23620

5. protein N6-(octanoyl)lysine:sulfur sulfurtransferase, EC 2.8.1.8
   2 5'-deoxyadenosine + 2 L-methionine zwitterion + a [lipoyl-carrier protein] N6-lipoyl-L-lysine <-> 2 S-adenosyl-L-methionine + Protein N6-(octanoyl)lysine + 2 a sulfur acceptor  (intracellular)
   Genes: STBHUCCB_23620

6. octanoyl-[acp]:protein N6-octanoyltransferase, EC 2.3.1.181
   apoprotein + octanoyl-[acyl-carrier protein] <-> Protein N6-(octanoyl)lysine + holo-[acyl-carrier protein]  (intracellular)
   Genes: STBHUCCB_23590